L-arginine biosynthesis I (via L-ornithine) in an organism or community that the file does not name
Subsystem of Generated by homology with MetaCyc database (JunGeng/Microbiota-D3), a genome-scale metabolic model of an organism or community that the file does not name. It holds 4 reactions and 4 genes.

1. carbamoyl phosphate synthase;carbamoyl-phosphate synthetase;carbamoyl phosphate synthetase;glutamine-dependent carbamoyl-phosphate synthase;carbamoyl-phosphate synthase (glutamine-hydrolysing), EC 6.3.5.5
   2 ATP + L-glutamine + hydrogencarbonate + H2O → 2 ADP + carbamoyl phosphate + L-glutamate + 2 H+ + phosphate  (system)
   Genes: WP_003531845.1
   Rhea 18634; KEGG R00575

2. L-ornithine carbamoyltransferase;ornithine carbamoyltransferase, catabolic, EC 2.1.3.3
   carbamoyl phosphate + L-ornithine ⇌ L-citrulline + H+ + phosphate  (system)
   Genes: WP_003533749.1
   Rhea 19516; KEGG R01398

3. arginosuccinate synthetase;argininosuccinate synthase, EC 6.3.4.5
   ATP + L-aspartate + L-citrulline → AMP + L-arginino-succinate + diphosphate + H+  (system)
   Genes: WP_044929291.1
   Rhea 10932; KEGG R01954

4. argininosuccinate lyase;argininosuccinase, EC 4.3.2.1
   L-arginino-succinate ⇌ L-arginine + fumarate  (system)
   Genes: WP_044929292.1
   Rhea 24023; KEGG R01086

Genes: WP_044929291.1, WP_044929292.1, WP_003531845.1, WP_003533749.1